One subsystem of Model Exported from COBRA Toolbox (emilpaulitz/PCM), a genome-scale metabolic model of an organism or community that the file does not name: 5 reactions and 8 genes.

reaction | equation | compartment | EC | gene rule | PMID
glycerol:NAD+ oxidoreductase | Nicotinamide adenine dinucleotide + Glycerol → Nicotinamide adenine dinucleotide - reduced + H+, proton + D-Glyceraldehyde | chloroplast | 1.1.1.21, 1.1.1.72 | GRMZM2G059314_T07.CDS or GRMZM2G059314_T01.CDS or GRMZM2G059314_T05.CDS or GRMZM2G059314_T02.CDS | -
UDP-sulfoquinovose synthase | UDP-Glucose + H+, proton + Sulfite → H2O, water + UDP-6-sulfoquinovose | chloroplast | 3.13.1.1 | ATTanz_1_4G40140 | -
D-glyceraldehyde:NAD+ oxidoreductase | H2O, water + Nicotinamide adenine dinucleotide + D-Glyceraldehyde → Nicotinamide adenine dinucleotide - reduced + 2 H+, proton + Glycerate | chloroplast | 1.2.1.3 | At4g34240 | -
ATP:glycerol 3-phosphotransferase | Adenosine 5-triphosphate + Glycerol ⇌ Adenosine 5-diphosphate + H+, proton + sn-Glycerol 3-phosphate | chloroplast | 2.7.1.30 | Potri.009G122300 or Potri.003G030900 | -
glycerol:NADP+ oxidoreductase | Nicotinamide adenine dinucleotide phosphate + Glycerol → Nicotinamide adenine dinucleotide phosphate - reduced + H+, proton + D-Glyceraldehyde | chloroplast | 1.1.1.2, 1.1.1.21, 1.1.1.372, 1.1.1.72 | GRMZM2G059314_T07.CDS or GRMZM2G059314_T01.CDS or GRMZM2G059314_T05.CDS or GRMZM2G059314_T02.CDS | -

Genes: ATTanz_1_4G40140, At4g34240, GRMZM2G059314_T07.CDS, GRMZM2G059314_T01.CDS, GRMZM2G059314_T05.CDS, GRMZM2G059314_T02.CDS, Potri.009G122300, Potri.003G030900

Subsystem: glycerolipid metabolism